Pyrimidine metabolism in Homo sapiens
Subsystem of MDMAMB_231 (SysBioChalmers/EnzymeConstrained_humanModels), a genome-scale metabolic model of Homo sapiens. It holds 65 reactions and 58 genes.

1. HMR_4030, EC 2.7.4.6
   ADP + CTP <=> ATP + CDP  (mitochondria)
   Genes: NME1-NME2 or NME3 or NME4 or NME7 or NME6 or NME1 or NME2
   Evidence: PMID 132087

2. HMR_4670, EC 2.7.4.6
   ADP + dCTP <=> ATP + dCDP  (cytosol)
   Genes: NME1-NME2 or NME3 or NME4 or NME7 or NME6 or NME1 or NME2
   Evidence: PMID 11768308, 2546816, 2832402

3. HMR_4512, EC 2.7.4.14
   ADP + dCDP <=> ATP + dCMP  (cytosol)
   Genes: CMPK1
   Evidence: PMID 10462544, 11912132

4. HMR_4510, EC 3.1.3.5
   dCMP + H2O => deoxycytidine + Pi  (cytosol)
   Genes: NT5C2 or NT5C3A or NT5C or NT5E or NT5C3B or RBAK
   Evidence: PMID 11690631, 17405878, 6284244, 7999131

5. HMR_4513, EC 2.7.1.74
   ATP + deoxycytidine => ADP + dCMP + H+  (cytosol)
   Genes: DCK
   Evidence: PMID 12036920, 1657002, 213049, 8399394, 9342341, 9593124

6. HMR_4514, EC 3.5.4.14
   deoxycytidine + H2O => deoxyuridine + NH3  (cytosol)
   Genes: CDA

7. HMR_6623, EC 2.7.1.21
   deoxyuridine + dGTP => dGDP + dUMP + H+  (cytosol)
   Genes: TK1
   Evidence: PMID 11812127

8. HMR_4642, EC 3.1.3.-
   dUMP + H2O => deoxyuridine + Pi  (cytosol)
   Genes: NT5C

9. HMR_4644, EC 2.1.1.45
   5,10-methylene-THF + dUMP <=> dihydrofolate + dTMP  (cytosol)
   Genes: TYMS
   Evidence: PMID 15375535, 15992031, 34155, 3567221, 8621617

10. HMR_4056, EC 3.1.3.5, 3.1.3.35
   dTMP + H2O => Pi + thymidine  (cytosol)
   Genes: NT5C2 or NT5C3A or NT5C or NT5E or NT5C3B or RBAK
   Evidence: PMID 14235544, 15262124, 15990964

11. HMR_4485, EC 2.4.2.1, 2.4.2.4
   2-deoxy-D-ribose-1-phosphate + thymine <=> Pi + thymidine  (cytosol)
   Genes: TYMP or PNP
   Evidence: PMID 15262124, 15990964

12. HMR_4637, EC 2.7.4.12, 2.7.4.9
   ADP + dTDP <=> ATP + dTMP  (cytosol)
   Genes: DTYMK
   Evidence: PMID 8845311

13. HMR_4673, EC 2.7.4.6
   ADP + dUTP <=> ATP + dUDP  (cytosol)
   Genes: NME1-NME2 or NME3 or NME4 or NME7 or NME6 or NME1 or NME2
   Evidence: PMID 132087

14. HMR_4675, EC 2.7.4.6
   ATP + dUDP => ADP + dUTP  (mitochondria)
   Genes: NME1-NME2 or NME3 or NME4 or NME7 or NME6 or NME1 or NME2
   Evidence: PMID 132087

15. HMR_4643, EC 3.6.1.23, 3.6.1.19
   dUTP + H2O => dUMP + H+ + PPi  (mitochondria)
   Genes: ITPA or DUT
   Evidence: PMID 8631816

16. HMR_6621, EC 1.17.4.1
   dUTP + H2O + oxidized thioredoxin <=> thioredoxin + UTP  (mitochondria)
   Genes: (RRM2B and TXN2 and RRM1 and RRM2) or (RRM2B and TXN and RRM1 and RRM2)
   Evidence: PMID 6997299, 8483833

17. HMR_6615, EC 2.7.4.6
   dADP + dTTP <=> dATP + dTDP  (mitochondria)
   Genes: NME1-NME2 or NME3 or NME4 or NME7 or NME6 or NME1 or NME2
   Evidence: PMID 3026468

18. HMR_6612, EC 2.7.4.9
   dADP + dTDP <=> dATP + dTMP  (mitochondria)
   Genes: DTYMK
   Evidence: PMID 8024690

19. HMR_4484, EC 3.1.3.5, 3.1.3.35
   dTMP + H2O => Pi + thymidine  (mitochondria)
   Genes: NT5C2 or NT5C3A or NT5C or NT5E or NT5C3B or RBAK
   Evidence: PMID 14235544, 15262124, 15990964

20. DTMP Kinase in Mitochondria, EC 2.7.4.12, 2.7.4.13, 2.7.4.9
   ATP + dTMP => ADP + dTDP  (mitochondria)
   Genes: DTYMK
   Evidence: PMID 17403938

21. HMR_6616, EC 2.7.4.6
   dADP + dTTP <=> dATP + dTDP  (nucleus)
   Genes: NME1-NME2 or NME3 or NME4 or NME7 or NME6 or NME1 or NME2
   Evidence: PMID 3026468

22. HMR_3931, EC 1.8.1.9
   H+ + NADPH + oxidized thioredoxin => NADP+ + thioredoxin  (cytosol)
   Genes: TXNRD2 or TXNRD3 or TXNRD1
   Evidence: PMID 10462449, 11060283, 15110392

23. HMR_4008, EC 2.7.4.14, 2.7.4.4
   ADP + UDP <=> ATP + UMP  (cytosol)
   Genes: CMPK1
   Evidence: PMID 10462544, 11912132, 132087, 7581800, 8867780

24. HMR_3970, EC 3.1.3.5
   H2O + UMP => Pi + uridine  (cytosol)
   Genes: NT5C2 or NT5C3A or NT5C or NT5E or NT5C3B

25. HMR_3969, EC 2.7.1.48
   ITP + uridine => H+ + IDP + UMP  (cytosol)
   Genes: UCK1 or UCK2

26. HMR_4579, EC 2.4.2.3
   Pi + uridine <=> ribose-1-phosphate + uracil  (cytosol)
   Genes: UPP1
   Evidence: PMID 8339277

27. HMR_4343, EC 2.4.2.9
   PRPP + uracil => PPi + UMP  (cytosol)
   Genes: UPRT

28. HMR_4345, EC 1.3.1.2
   5,6-Dihydrouracil + NADP+ <=> H+ + NADPH + uracil  (cytosol)
   Genes: DPYD
   Evidence: PMID 15450176, 8429016

29. HMR_5299, EC 2.7.1.48
   ATP + uridine => ADP + H+ + UMP  (cytosol)
   Genes: UCK1 or UCK2 or UCKL1
   Evidence: PMID 11306702, 9923963

30. HMR_5352, EC 2.7.1.48
   dUTP + uridine => dUDP + H+ + UMP  (cytosol)
   Genes: UCK1 or UCK2 or UCKL1
   Evidence: PMID 11306702, 11494055, 64250, 9923963

31. HMR_4034, EC 6.3.5.5
   2 ATP + glutamine + H2O + HCO3- => 2 ADP + carbamoyl-phosphate + glutamate + 2 H+ + Pi  (cytosol)
   Genes: CAD
   Evidence: PMID 2472341, 29209, 8089153

32. HMR_4050, EC 2.1.3.2
   H+ + N-carbamoyl-L-aspartate + Pi <=> aspartate + carbamoyl-phosphate  (cytosol)
   Genes: CAD
   Evidence: PMID 13319326, 29209

33. HMR_4036, EC 4.1.1.23
   H+ + orotidine-5-phosphate => CO2 + UMP  (cytosol)
   Genes: UMPS
   Evidence: PMID 856170, 8631878, 9042911

34. HMR_4059, EC 3.6.1.5, 3.6.1.6
   H2O + UDP => H+ + Pi + UMP  (endoplasmic reticulum)
   Genes: ENTPD3 or CANT1 or ENTPD5 or ENTPD4 or ENTPD6
   Evidence: PMID 10858452

35. HMR_4060, EC 3.6.1.5, 3.6.1.6
   H2O + UDP => H+ + Pi + UMP  (extracellular)
   Genes: ENTPD3 or CANT1 or ENTPD5 or ENTPD4 or ENTPD6
   Evidence: PMID 10858452

36. HMR_4127, EC 3.6.1.8, 3.6.1.9, 3.6.1.45
   H2O + UDP-glucose => glucose-1-phosphate + 2 H+ + UMP  (cytosol)
   Genes: NUDT14 or ENPP1
   Evidence: PMID 11579996, 11946484, 12429023, 12846830, 1315502, 2822037, 2848456, 3001038, 4403504, 7532398, 7860751, 8001561

37. HMR_4177, EC 3.1.3.5
   CMP + H2O => cytidine + Pi  (cytosol)
   Genes: NT5C2 or NT5C3A or NT5C or NT5E or NT5C3B or RBAK
   Evidence: PMID 7479738

38. HMR_4182, EC 2.7.1.-
   cytidine + GTP => CMP + GDP + H+  (cytosol)
   Genes: FAM20B or FN3KRP or NOL9 or FN3K or FGGY

39. HMR_4580, EC 3.5.4.5
   cytidine + H2O => NH3 + uridine  (cytosol)
   Genes: CDA
   Evidence: PMID 17066440, 17560270, 17640070, 17672864, 18306229

40. HMR_4676, EC 2.7.1.48
   cytidine + dUTP => CMP + dUDP + H+  (cytosol)
   Genes: UCK1 or UCK2 or UCKL1
   Evidence: PMID 11306702, 9923963

41. HMR_4179, EC 3.1.3.5
   CMP + H2O => cytidine + Pi  (extracellular)
   Genes: NT5C2 or NT5C3A or NT5C or NT5E or NT5C3B or RBAK
   Evidence: PMID 7479738

42. HMR_4192, EC 3.6.1.5
   CTP + H2O => CDP + H+ + Pi  (extracellular)
   Genes: ENTPD3
   Evidence: PMID 15652174, 16752921, 17095758

43. HMR_4183, EC 3.6.1.5
   CDP + H2O => CMP + H+ + Pi  (extracellular)
   Genes: ENTPD3
   Evidence: PMID 15652174, 16752921, 17095758

44. HMR_4210, EC 2.7.1.40
   H+ + PEP + UDP => pyruvate + UTP  (cytosol)
   Genes: PKM
   Evidence: PMID 1009117, 7154942

45. HMR_6627, EC 2.7.1.40
   dTDP + H+ + PEP <=> dTTP + pyruvate  (cytosol)
   Genes: PKM
   Evidence: PMID 8967971, 10585400

46. HMR_6614, EC 2.7.4.6
   dADP + dTTP <=> dATP + dTDP  (cytosol)
   Genes: NME1-NME2 or NME3 or NME4 or NME7 or NME6 or NME1 or NME2
   Evidence: PMID 3026468

47. HMR_4635, EC 2.7.4.6
   ADP + dTTP <=> ATP + dTDP  (cytosol)
   Genes: NME1-NME2 or NME3 or NME4 or NME7 or NME6 or NME1 or NME2
   Evidence: PMID 132087

48. HMR_4006, EC 2.7.4.6
   ADP + UTP <=> ATP + UDP  (cytosol)
   Genes: NME1-NME2 or NME3 or NME4 or NME7 or NME6 or NME1 or NME2
   Evidence: PMID 132087

49. HMR_4032, EC 6.3.4.2
   ATP + NH3 + UTP => ADP + CTP + H+ + Pi  (cytosol)
   Genes: CTPS2 or CTPS1
   Evidence: PMID 10064135, 7695960, 8365402, 932036

50. HMR_4028, EC 2.7.4.6
   ADP + CTP <=> ATP + CDP  (cytosol)
   Genes: NME1-NME2 or NME3 or NME4 or NME7 or NME6 or NME1 or NME2
   Evidence: PMID 132087

51. HMR_4194, EC 6.3.4.2
   ATP + glutamine + H2O + UTP => ADP + CTP + glutamate + 2 H+ + Pi  (cytosol)
   Genes: CTPS2 or CTPS1
   Evidence: PMID 16820675, 932036

52. HMR_4211, EC 3.6.1.19
   H2O + UTP => H+ + PPi + UMP  (extracellular)
   Genes: ITPA
   Evidence: PMID 15652174, 16752921, 17095758

53. HMR_4346, EC 3.5.2.2
   5,6-Dihydrouracil + H2O => 3-ureidopropionate + H+  (cytosol)
   Genes: DPYSL2 or DPYSL3
   Evidence: PMID 2827580

54. HMR_4470, EC 1.3.1.2
   H+ + NADH + thymine => dihydrothymine + NAD+  (cytosol)
   Genes: DPYD
   Evidence: PMID 1260500, 8615641

55. HMR_4471, EC 1.3.1.2
   H+ + NADH + thymine => dihydrothymine + NAD+  (mitochondria)
   Genes: DPYD
   Evidence: PMID 1260500, 8615641

56. HMR_4472, EC 1.3.1.2
   H+ + NADPH + thymine => dihydrothymine + NADP+  (cytosol)
   Genes: DPYD
   Evidence: PMID 15450176

57. HMR_4577, EC 2.4.2.10
   orotidine-5-phosphate + PPi <=> orotate + PRPP  (cytosol)
   Genes: UMPS
   Evidence: PMID 6338005

58. HMR_4575, EC 1.3.5.2, 1.3.1.14
   (S)-dihydroorotate [cytosol] + ubiquinone [mitochondria] <=> orotate [cytosol] + ubiquinol [mitochondria]
   Genes: DHODH
   Evidence: PMID 184741, 199900, 216313, 2540819, 3733756, 6186531, 7196415, 8925840, 9179295

59. HMR_4608, EC 3.5.2.3
   (S)-dihydroorotate + H2O <=> H+ + N-carbamoyl-L-aspartate  (cytosol)
   Genes: CAD
   Evidence: PMID 2903106, 4831620

60. HMR_6622, EC 1.17.4.1
   thioredoxin + UTP => dUTP + H2O + oxidized thioredoxin  (nucleus)
   Genes: (RRM2B and TXN2 and RRM1 and RRM2) or (RRM2B and TXN and RRM1 and RRM2)
   Evidence: PMID 6997299, 8483833

61. HMR_6624, EC 2.7.1.21
   deoxyuridine + dGTP => dGDP + dUMP + H+  (mitochondria)
   Genes: TK2
   Evidence: PMID 11812127

62. HMR_8072
   2-deoxy-D-ribose-1-phosphate + H2O => deoxyribose + Pi  (cytosol)

63. 2-Deoxyguanosine 5-Triphosphate Pyrophosphohydrolase, EC 3.6.1.19
   H2O + dGTP <=> H+ + PPi + dGMP  (extracellular)
   Genes: ITPA
   Evidence: PMID 15652174, 16752921, 17095758

64. DTTP Nucleotidohydrolase, EC 3.6.1.39
   H2O + dTTP <=> H+ + Pi + dTDP  (extracellular)
   Genes: ENTPD3
   Evidence: PMID 1320895, 6097526, 6297538

65. DTDP Diphosphohydrolase, EC 3.6.1.5
   H2O + dTDP <=> H+ + Pi + dTMP  (extracellular)
   Genes: ENTPD3
   Evidence: PMID 15652174, 16752921, 17095758